Path2Models BMID000000140746: Citrate cycle (TCA cycle)
Organism: Citrobacter rodentium (strain ICC168)
25 reactions and 52 genes.
The model assigns no subsystems; reactions are grouped by the KEGG pathway of their KEGG reaction, so a group may be only a fragment of its pathway. Arrows are two-way because the pipeline did not curate directions.

1. oxalosuccinate carboxy-lyase (2-oxoglutarate-forming) (MNXR5404_i), EC 1.1.1.41, 1.1.1.42, 4.1.1.-
   H(+) + oxalatosuccinate(3-) <-> CO(2) + 2-oxoglutarate  (intracellular)
   Genes: ROD_12261 or MetaCyc_GJIG_1239_MONOMER

2. R00621 (MNXR59171_i), EC 1.2.4.2
   2 H(+) + 2-oxoglutarate + Thiamine diphosphate <-> CO(2) + 3-Carboxy-1-hydroxypropyl-ThPP  (intracellular)
   Genes: ROD_07231 or ROD_01221 or ROD_07241

3. R03316 (MNXR59473_i), EC 1.2.4.2
   [Dihydrolipoyllysine-residue succinyltransferase] S-succinyldihydrolipoyllysine + Thiamine diphosphate <-> 3-Carboxy-1-hydroxypropyl-ThPP + Enzyme N6-(lipoyl)lysine  (intracellular)
   Genes: ROD_07231 or ROD_01221 or ROD_07241

4. R03270 (MNXR59470_i), EC 1.2.4.1
   H(+) + [Dihydrolipoyllysine-residue acetyltransferase] S-acetyldihydrolipoyllysine + Thiamine diphosphate <-> 2-Hydroxyethyl-ThPP + Enzyme N6-(lipoyl)lysine  (intracellular)
   Genes: ROD_01201 or ROD_01211 or ROD_01221

5. pyruvate:thiamin diphosphate acetaldehydetransferase (decarboxylating) (MNXR59103_i), EC 1.2.4.1, 2.2.1.6, 4.1.1.1
   H(+) + H(+) + pyruvate + Thiamine diphosphate <-> CO(2) + 2-Hydroxyethyl-ThPP  (intracellular)
   Genes: ROD_01201 or ROD_00841 or ROD_00851 or ROD_39791 or ROD_39801 or ROD_40601 or ROD_40611 or ROD_01211 or ROD_01221 or MetaCyc_GJIG_127_MONOMER

6. ATP:oxaloacetate carboxy-lyase (transphosphorylating;phosphoenolpyruvate-forming) (MNXR4383_i), EC 4.1.1.49
   CO(2) + ADP + phosphoenolpyruvate <-> ATP + oxaloacetate  (intracellular)
   Genes: ROD_44211 or ROD_37891 or MetaCyc_GJIG_4465_MONOMER

7. acetyl-CoA:oxaloacetate C-acetyltransferase (thioester-hydrolysing) (MNXR1298_i), EC 2.3.3.1, 2.3.3.3, 4.1.3.7
   H2O + acetyl-CoA(4-) + oxaloacetate <-> H(+) + CoA + citrate  (intracellular)
   Genes: ROD_07181 or ROD_06301 or ROD_06311 or ROD_06321 or MetaCyc_GJIG_738_MONOMER

8. citrate hydro-lyase (cis-aconitate-forming) (MNXR443_i), EC 4.2.1.3, 4.2.1.4
   H2O + cis-aconitate(3-) <-> citrate  (intracellular)
   Genes: ROD_01251 or ROD_07671 or ROD_17241 or MetaCyc_GJIG_791_MONOMER or MetaCyc_GJIG_1259_MONOMER or MetaCyc_GJIG_132_MONOMER or MetaCyc_GJIG_1739_MONOMER

9. acetyl-CoA:oxaloacetate C-acetyltransferase [(pro-S)-carboxymethyl-forming, ADP-phosphorylating] (MNXR389_i), EC 2.3.3.8, 4.1.3.6
   CoA + citrate + ATP <-> acetyl-CoA(4-) + oxaloacetate + ADP + phosphate  (intracellular)
   Genes: ROD_07181 or ROD_06301 or ROD_06311 or ROD_06321

10. acetyl-CoA:enzyme N6-(dihydrolipoyl)lysine S-acetyltransferase (MNXR15075_i), EC 2.3.1.12
   dihydrolipoylprotein + acetyl-CoA(4-) <-> CoA + [Dihydrolipoyllysine-residue acetyltransferase] S-acetyldihydrolipoyllysine  (intracellular)
   Genes: ROD_01211 or ROD_01201 or ROD_01221

11. pyruvate:ferredoxin 2-oxidoreductase (CoA-acetylating) (MNXR56605_i), EC 1.2.7.-, 1.2.7.1
   H(+) + CO(2) + reduced ferredoxin + acetyl-CoA(4-) <-> CoA + oxidized ferredoxin + pyruvate  (intracellular)
   Genes: ROD_01201 or ROD_01211 or ROD_01221 or ROD_08271 or ROD_09721 or ROD_37941 or ROD_47631 or ROD_16441

12. 2-oxoglutarate:ferredoxin oxidoreductase (decarboxylating) (MNXR3972_i), EC 1.2.7.3
   2 H(+) + CO(2) + 2 reduced ferredoxin + succinyl-CoA(5-) <-> CoA + 2 oxidized ferredoxin + 2-oxoglutarate  (intracellular)
   Genes: ROD_01221 or ROD_07231 or ROD_07241

13. Isocitrate:NAD+ oxidoreductase (decarboxylating) (MNXR31728_i), EC 1.1.1.286, 1.1.1.41
   NAD(+) + isocitrate(3-) <-> NADH(2-) + CO(2) + 2-oxoglutarate  (intracellular)
   Genes: ROD_12261

14. GTP:oxaloacetate carboxy-lyase (adding GTP;phosphoenolpyruvate-forming) (MNXR55831_i), EC 4.1.1.32
   H(+) + oxaloacetate + GTP <-> CO(2) + GDP(2-) + phosphoenolpyruvate  (intracellular)
   Genes: ROD_37891 or ROD_44211

15. ITP:oxaloacetate carboxy-lyase (adding ITP; phosphoenolpyruvate-forming) (MNXR57656_i), EC 4.1.1.32, 4.1.1.49
   H(+) + CO(2) + phosphoenolpyruvate + IDP <-> ITP(3-) + oxaloacetate  (intracellular)
   Genes: ROD_37891 or ROD_44211

16. Succinate:CoA ligase (IDP-forming) (MNXR59181_i), EC 6.2.1.4
   H(+) + phosphate + IDP + succinyl-CoA(5-) <-> CoA + succinate(2-) + ITP(3-)  (intracellular)
   Genes: ROD_07251 or ROD_07261

17. Succinate:CoA ligase (ADP-forming) (MNXR4958_i), EC 6.2.1.4, 6.2.1.5
   ADP + phosphate + succinyl-CoA(5-) <-> CoA + succinate(2-) + ATP  (intracellular)
   Genes: ROD_07251 or ROD_07261

18. Succinate:CoA ligase (GDP-forming) (MNXR55927_i), EC 6.2.1.4
   H(+) + CoA + succinate(2-) + GTP <-> GDP(2-) + phosphate + succinyl-CoA(5-)  (intracellular)
   Genes: ROD_07251 or ROD_07261

19. succinyl-CoA:enzyme N6-(dihydrolipoyl)lysine S-succinyltransferase (MNXR15076_i), EC 2.3.1.61
   dihydrolipoylprotein + succinyl-CoA(5-) <-> CoA + [Dihydrolipoyllysine-residue succinyltransferase] S-succinyldihydrolipoyllysine  (intracellular)
   Genes: ROD_07241 or ROD_01221 or ROD_07231

20. Succinate:ubiquinone oxidoreductase (MNXR35686_i), EC 1.3.5.1
   succinate(2-) + Ubiquinone <-> Ubiquinol + fumarate(2-)  (intracellular)
   Genes: ROD_07191 or ROD_07201 or ROD_07211 or ROD_07221 or ROD_32151 or ROD_32161 or ROD_32171 or ROD_32181

21. (S)-malate hydro-lyase (fumarate-forming) (MNXR2338_i), EC 4.2.1.2
   H2O + fumarate(2-) <-> (S)-malate  (intracellular)
   Genes: ROD_14521 or ROD_14531 or ROD_34851 or MetaCyc_GJIG_1470_MONOMER or MetaCyc_GJIG_1471_MONOMER or MetaCyc_GJIG_3511_MONOMER

22. (S)-malate:NAD+ oxidoreductase (MNXR3464_i), EC 1.1.1.299, 1.1.1.37, 1.1.1.38
   H(+) + NADH(2-) + oxaloacetate <-> NAD(+) + (S)-malate  (intracellular)
   Genes: ROD_45871 or MetaCyc_GJIG_4639_MONOMER

23. enzyme N6-(dihydrolipoyl)lysine:NAD+ oxidoreductase (MNXR60456_i), EC 1.8.1.4
   H(+) + NADH(2-) + Enzyme N6-(lipoyl)lysine <-> dihydrolipoylprotein + NAD(+)  (intracellular)
   Genes: ROD_01221 or ROD_07231 or ROD_07241 or ROD_01201 or ROD_01211

24. Isocitrate:NADP+ oxidoreductase (MNXR35657_i), EC 1.1.1.42
   H(+) + oxalatosuccinate(3-) + NADPH <-> NADP(+) + isocitrate(3-)  (intracellular)
   Genes: ROD_12261

25. isocitrate hydro-lyase (cis-aconitate-forming) (MNXR30609_i), EC 4.2.1.3
   H2O + cis-aconitate(3-) <-> isocitrate(3-)  (intracellular)
   Genes: ROD_01251 or ROD_07671 or ROD_17241

Genes: ROD_01201, ROD_00841, ROD_00851, ROD_39791, ROD_39801, ROD_40601, ROD_40611, ROD_01211, ROD_01221, MetaCyc_GJIG_127_MONOMER, ROD_07231, ROD_07241, ROD_44211, ROD_37891, MetaCyc_GJIG_4465_MONOMER, ROD_07251, ROD_07261, ROD_12261, MetaCyc_GJIG_1239_MONOMER, ROD_14521, ROD_14531, ROD_34851, MetaCyc_GJIG_1470_MONOMER, MetaCyc_GJIG_1471_MONOMER, MetaCyc_GJIG_3511_MONOMER, ROD_01251, ROD_07671, ROD_17241, MetaCyc_GJIG_791_MONOMER, MetaCyc_GJIG_1259_MONOMER, MetaCyc_GJIG_132_MONOMER, MetaCyc_GJIG_1739_MONOMER, ROD_07181, ROD_06301, ROD_06311, ROD_06321, MetaCyc_GJIG_738_MONOMER, ROD_45871, MetaCyc_GJIG_4639_MONOMER, ROD_08271, ROD_09721, ROD_37941, ROD_47631, ROD_16441, ROD_07191, ROD_07201, ROD_07211, ROD_07221, ROD_32151, ROD_32161, ROD_32171, ROD_32181